Path2Models BMID000000142360: D-Arginine and D-ornithine metabolism
Organism: Bacillus cereus FRI-35
3 reactions and 2 genes.
The model assigns no subsystems; reactions are grouped by the KEGG pathway of their KEGG reaction, so a group may be only a fragment of its pathway. Arrows are two-way because the pipeline did not curate directions.

- D-argininium(1+) + a 2-oxocarboxylate <-> 5-guanidino-2-oxopentanoate + a D-amino acid in the intracellular. D-Arginine:2-oxoglutarate aminotransferase (EC 2.6.1.21), encoded by BCK_09220 or BCK_23555.
- D-ornithinium(1+) + a 2-oxocarboxylate <-> 5-amino-2-oxopentanoic acid zwitterion + a D-amino acid in the intracellular. D-Ornithine:2-oxoglutarate aminotransferase (EC 2.6.1.21), encoded by BCK_09220 or BCK_23555.
- NH4(+) + 5-amino-2-oxopentanoic acid zwitterion + hydrogen peroxide <-> D-ornithinium(1+) + H2O + dioxygen in the intracellular. D-Ornithine:oxygen oxidoreductase (deaminating) (EC 1.4.3.3), encoded by BCK_09220 or BCK_23555.

Genes: BCK_09220, BCK_23555